A KEGG organism pathway
Organism: Stenotrophomonas sp. Pemsol (Prokaryotes > Bacteria > other Gammaproteobacteria > Stenotrophomonas)
Genes are placed on KEGG's reference pathway by orthology. The organism may not use every step.
Only part of this genome's gene assignments is listed here.

[Reaction sequence 1]
1. Pyruvate + Thiamin diphosphate => 2-(alpha-Hydroxyethyl)thiamine diphosphate. Pyruvate + Thiamin diphosphate <=> 2-(alpha-Hydroxyethyl)thiamine diphosphate + CO2 (R00014, EC 1.2.4.1). Catalysed by pyruvate dehydrogenase E1 component: aceE (PEM_00355).
2. 2-(alpha-Hydroxyethyl)thiamine diphosphate + Enzyme N6-(lipoyl)lysine <=> [Dihydrolipoyllysine-residue acetyltransferase] S-acetyldihydrolipoyllysine + Thiamin diphosphate (R03270, EC 1.2.4.1). Catalysed by pyruvate dehydrogenase E1 component: aceE.
3. [Dihydrolipoyllysine-residue acetyltransferase] S-acetyldihydrolipoyllysine <=> Acetyl-CoA + Enzyme N6-(dihydrolipoyl)lysine. Acetyl-CoA + Enzyme N6-(dihydrolipoyl)lysine <=> CoA + [Dihydrolipoyllysine-residue acetyltransferase] S-acetyldihydrolipoyllysine (R02569, EC 2.3.1.12). Catalysed by pyruvate dehydrogenase E2 component (dihydrolipoyllysine-residue acetyltransferase): aceF (PEM_15170).
- Alternative to steps 1-3: Pyruvate => Acetyl-CoA. Pyruvate + CoA + NAD+ <=> Acetyl-CoA + CO2 + NADH + H+ (R00209, EC 1.2.1.104). Catalysed by pyruvate dehydrogenase E1 component: aceE; dihydrolipoyl dehydrogenase: lpdA (PEM_11185), lpdA (PEM_15165); pyruvate dehydrogenase E2 component (dihydrolipoyllysine-residue acetyltransferase): aceF.
4. Enzyme N6-(dihydrolipoyl)lysine <=> Enzyme N6-(lipoyl)lysine. Enzyme N6-(dihydrolipoyl)lysine + NAD+ <=> Enzyme N6-(lipoyl)lysine + NADH + H+ (R07618, EC 1.8.1.4). Catalysed by dihydrolipoyl dehydrogenase: lpdA.

[Reaction sequence 2]
1. Phosphoenolpyruvate + CO2 => Oxaloacetate. Orthophosphate + Oxaloacetate <=> H2O + Phosphoenolpyruvate + CO2 (R00345, EC 4.1.1.31). Catalysed by phosphoenolpyruvate carboxylase: PEM_01715.
2. Oxaloacetate <=> (S)-Malate. (S)-Malate + NAD+ <=> Oxaloacetate + NADH + H+ (R00342, EC 1.1.1.37). Catalysed by malate dehydrogenase: PEM_02495.

[Further reactions]
- (S)-Malate <=> Pyruvate + CO2. (S)-Malate + NADP+ <=> Pyruvate + CO2 + NADPH + H+ (R00216, EC 1.1.1.40). Catalysed by malate dehydrogenase (oxaloacetate-decarboxylating)(NADP+): PEM_14335.
- Phosphoenolpyruvate => Pyruvate. ATP + Pyruvate <=> ADP + Phosphoenolpyruvate (R00200, EC 2.7.1.40). Catalysed by pyruvate kinase: pyk (PEM_12045).
- Acetate <=> Acetyl adenylate. ATP + Acetate <=> Diphosphate + Acetyl adenylate (R00316, EC 6.2.1.1). Catalysed by acetyl-CoA synthetase: acs (PEM_18045).
- Acetyl adenylate <=> Acetyl-CoA. Acetyl adenylate + CoA <=> AMP + Acetyl-CoA (R00236, EC 6.2.1.1). Catalysed by acetyl-CoA synthetase: acs.
- Acetyl-CoA => (S)-Malate. (S)-Malate + CoA <=> Acetyl-CoA + H2O + Glyoxylate (R00472, EC 2.3.3.9). Catalysed by malate synthase: PEM_19470.
- Pyruvate => Acetate. Pyruvate + Ubiquinone + H2O <=> Acetate + Ubiquinol + CO2 (R03145, EC 1.2.5.1). Catalysed by pyruvate dehydrogenase (quinone): PEM_13365.
- Acetate <=> Acetyl-CoA. Succinyl-CoA + Acetate <=> Acetyl-CoA + Succinate (R10343, EC 2.8.3.18). Catalysed by succinyl-CoA:acetate CoA-transferase: PEM_00285.
- Acetyl-CoA => Malonyl-CoA. ATP + Acetyl-CoA + HCO3- <=> ADP + Orthophosphate + Malonyl-CoA (R00742, EC 6.4.1.2). Catalysed by acetyl-CoA carboxylase, biotin carboxylase subunit: accC (PEM_15720); acetyl-CoA carboxylase carboxyl transferase subunit alpha: PEM_04755; acetyl-CoA carboxylase carboxyl transferase subunit beta: PEM_11605; acetyl-CoA carboxylase biotin carboxyl carrier protein: PEM_15715.
- Acetyl-CoA => alpha-Isopropylmalate. alpha-Isopropylmalate + CoA <=> Acetyl-CoA + 3-Methyl-2-oxobutanoic acid + H2O (R01213, EC 2.3.3.13). Catalysed by 2-isopropylmalate synthase: PEM_14230.
- Pyruvate <=> (R)-Lactate. (R)-Lactate + Quinone <=> Pyruvate + Hydroquinone (R11591, EC 1.1.5.12). Catalysed by D-lactate dehydrogenase (quinone): PEM_12965.
- (R)-Lactate <=> Pyruvate. (R)-Lactate + NAD+ <=> Pyruvate + NADH + H+ (R00704, EC 1.1.1.28). Catalysed by D-lactate dehydrogenase (quinone): PEM_12965; D-lactate dehydrogenase: PEM_04125.
- Phosphoenolpyruvate => Pyruvate. Nucleoside triphosphate + Pyruvate <=> NDP + Phosphoenolpyruvate (R02320, EC 2.7.1.40). Catalysed by pyruvate kinase: pyk.
- (S)-Malate <=> Fumarate. (S)-Malate <=> Fumarate + H2O (R01082, EC 4.2.1.2). Catalysed by fumarate hydratase, class I: PEM_11290; fumarate hydratase, class II: aspA (PEM_11155).
- (S)-Malate <=> Oxaloacetate. (S)-Malate + FAD <=> Oxaloacetate + FADH2 (R01257, EC 1.1.5.4). Catalysed by malate dehydrogenase (quinone): mqo (PEM_03855).
- (S)-Lactate => Pyruvate. (S)-Lactate + 2 Ferricytochrome c <=> Pyruvate + 2 Ferrocytochrome c + 2 H+ (R00196, EC 1.1.2.3). Catalysed by L-lactate dehydrogenase (cytochrome): lldD (PEM_12970).
- Ethanol <=> Acetaldehyde. Ethanol + NADP+ <=> Acetaldehyde + NADPH + H+ (R00746, EC 1.1.1.2). Catalysed by alcohol dehydrogenase (NADP+): PEM_14560.
- Ethanol <=> Acetaldehyde. Ethanol + NAD+ <=> Acetaldehyde + NADH + H+ (R00754, EC 1.1.1.1). Catalysed by S-(hydroxymethyl)glutathione dehydrogenase / alcohol dehydrogenase: PEM_14495; alcohol dehydrogenase, propanol-preferring: PEM_18515.
- (R)-S-Lactoylglutathione => (R)-Lactate. (R)-S-Lactoylglutathione + H2O <=> Glutathione + (R)-Lactate (R01736, EC 3.1.2.6). Catalysed by hydroxyacylglutathione hydrolase: gloB (PEM_02795).
- Methylglyoxal => (R)-Lactate. (R)-Lactate <=> Methylglyoxal + H2O (R09796, EC 4.2.1.130). Catalysed by D-lactate dehydratase / protein deglycase: PEM_06375.
- (R)-S-Lactoylglutathione <=> Methylglyoxal. (R)-S-Lactoylglutathione <=> Glutathione + Methylglyoxal (R02530, EC 4.4.1.5). Catalysed by lactoylglutathione lyase: gloA (PEM_15045).

[Other genes on the map]
- PEM_11680: glyoxylate/hydroxypyruvate/2-ketogluconate reductase [K00090; EC 1.1.1.79, 1.1.1.81, 1.1.1.215]

The pathway described above: Pyruvate metabolism - Stenotrophomonas sp. Pemsol
KEGG pathway steo00620
Class: Metabolism > Carbohydrate metabolism

[Modules complete in this genome]
- CAM (Crassulacean acid metabolism), dark (M00168)
- Pyruvate oxidation, pyruvate => acetyl-CoA (M00307)
